AGORA2 Escherichia coli p0305293 5: Aminosugar metabolism
Organism: Escherichia coli p0305293 5
13 reactions and 12 genes.

1. N-Acetylneuraminate lyase (ACNML), EC 4.1.3.3
   N-acetylneuraminate -> N-acetyl-D-mannosamine + Pyruvate  (cytosol)
   Genes: ECP03052935_RS20175

2. N-Acetyl-D-Mannosamine Kinase (AMANK), EC 2.7.1.60
   N-acetyl-D-mannosamine + ATP -> N-acetyl-D-mannosamine 6-phosphate(2-) + ADP + H+  (cytosol)
   Genes: ECP03052935_RS20160

3. N-acetylmannosamine 6-phosphate epimerase (AMANAPEr), EC 5.1.3.9
   N-acetyl-D-mannosamine 6-phosphate(2-) <-> N-acetyl-D-glucosamine 6-phosphate(2-)  (cytosol)
   Genes: ECP03052935_RS20165

4. N-Acetylglucosamine-6-Phosphate Deacetylase (AGDC), EC 3.5.1.25
   N-acetyl-D-glucosamine 6-phosphate(2-) + H2O -> Acetate + D-Glucosamine 6-phosphate  (cytosol)
   Genes: ECP03052935_RS05550

5. Glucosamine-6-Phosphate Deaminase (G6PDA), EC 3.5.99.6
   D-Glucosamine 6-phosphate + H2O -> D-Fructose 6-phosphate + Ammonium  (cytosol)
   Genes: ECP03052935_RS05555

6. Glutamine-Fructose-6-Phosphate Transaminase (GF6PTA), EC 2.6.1.16
   D-Fructose 6-phosphate + L-glutamine -> D-Glucosamine 6-phosphate + L-glutamate  (cytosol)
   Genes: 1116093.3.4382.peg

7. UDP-N-acetyl-D-glucosamine 2-epimerase (Hydrolysis) (UAG2EMA), EC 3.2.1.183, 5.1.3.14, 5.1.3.7
   H2O + UDP-N-acetyl-alpha-D-glucosamine(2-) <-> N-acetyl-D-mannosamine + H+ + UDP  (cytosol)
   Genes: ECP03052935_RS22860

8. UDP-N-Acetylglucosamine Diphosphorylase (UAGDP), EC 2.7.7.23
   N-Acetyl-D-glucosamine 1-phosphate + H+ + UTP -> Diphosphate + UDP-N-acetyl-alpha-D-glucosamine(2-)  (cytosol)
   Genes: 1116093.3.4383_5_4.peg

9. UDP-N-acetylglucosamine 2-epimerase (UAG2E), EC 5.1.3.14
   UDP-N-acetyl-alpha-D-glucosamine(2-) <-> UDP-N-acetyl-D-mannosamine  (cytosol)
   Genes: ECP03052935_RS22860

10. UDP-N-acetyl-D-mannosamine oxidoreductase (UACMAMO), EC 1.1.1.336
   H2O + 2 NAD+ + UDP-N-acetyl-D-mannosamine -> 3 H+ + 2 NADH + UDP-N-acetyl-D-mannosaminouronate  (cytosol)
   Genes: ECP03052935_RS22865

11. UDP-N-Acetylglucosamine 4-Epimerase (UAG4E), EC 5.1.3.7
   UDP-N-acetyl-alpha-D-glucosamine(2-) <-> UDP-N-acetyl-D-galactosamine(2-)  (cytosol)
   Genes: ECP03052935_RS05980 or ECP03052935_RS05980

12. UDP-N-acetylglucosamine acyltransferase (UAGAAT), EC 2.3.1.129
   (R)-3-Hydroxytetradecanoyl-[acyl-carrier protein] + UDP-N-acetyl-alpha-D-glucosamine(2-) <-> acyl carrier protein + UDP-3-O-(3-hydroxytetradecanoyl)-N-acetylglucosamine  (cytosol)
   Genes: ECP03052935_RS03205

13. UDP-N-acetylglucosamine 1-carboxyvinyltransferase (EC 2.5.1.7) (UAGCVT_r)
   Phosphoenolpyruvate + UDP-N-acetyl-alpha-D-glucosamine(2-) <-> phosphate + UDP-N-acetyl-3-O-(1-carboxyvinyl)-D-glucosamine  (cytosol)
   Genes: ECP03052935_RS20020